28137.14 (emmamglass/Bacterial_Pathogens_GENRE_Database): fatty acid beta-oxidation II (peroxisome)
Organism: Prevotella veroralis
3 reactions and 2 genes.
The model file names no subsystems; reactions are grouped by the subsystem or pathway that their identifiers have in BiGG, VMH, KEGG or MetaCyc, so a group may be only a fragment of its pathway.
The model names genes by KEGG entries, such as fnu:FN1424. These are probably homologs, not this organism's own genes.

1. Acyl-Coa Oxidase, EC 1.3.3.6
   Hexanoyl-CoA + O2 => (2E)-Hexenoyl-CoA + H2O2  (cytosol)
   Genes: fnu:FN1424 or lbi:LEPBI_I1259

2. Acyl-Coa Oxidase, EC 1.3.3.6
   Myristoyl-CoA + O2 => (2E)-Tetradecenoyl-CoA + H2O2  (cytosol)
   Genes: lbi:LEPBI_I1259

3. Acyl-Coa Oxidase, EC 1.3.3.6
   O2 + Palmitoyl-CoA => (2E)-Hexadecenoyl-CoA + H2O2  (cytosol)
   Genes: lbi:LEPBI_I1259

Genes: fnu:FN1424, lbi:LEPBI_I1259